Phenylalanine, tyrosine and tryptophan biosynthesis in Candidatus Kinetoplastibacterium desouzaii TCC079E
Subsystem of Path2Models BMID000000142803, a genome-scale metabolic model of Candidatus Kinetoplastibacterium desouzaii TCC079E. It holds 31 reactions and 19 genes.
The model assigns no subsystems; reactions are grouped by the KEGG pathway of their KEGG reaction, so a group may be only a fragment of its pathway. Arrows are two-way because the pipeline did not curate directions.

1. L-serine hydro-lyase [adding 1-C-(indol-3-yl)glycerol 3-phosphate; L-tryptophan and glyceraldehyde-3-phosphate-forming] (MNXR5139_i), EC 4.2.1.20
   H2O + D-glyceraldehyde 3-phosphate + L-tryptophan zwitterion <=> L-serine + (1S,2R)-1-C-(indol-3-yl)glycerol 3-phosphate(2-)  (intracellular)
   Genes: CDSE_0755 or CDSE_0756

2. (1S,2R)-1-C-(indol-3-yl)glycerol 3-phosphate D-glyceraldehyde-3-phosphate-lyase (MNXR5141_i), EC 4.1.2.8, 4.2.1.20
   indole + D-glyceraldehyde 3-phosphate <=> (1S,2R)-1-C-(indol-3-yl)glycerol 3-phosphate(2-)  (intracellular)
   Genes: CDSE_0755

3. 1-(2-Carboxyphenylamino)-1-deoxy-D-ribulose-5-phosphate carboxy-lyase(cyclizing) (MNXR3091_i), EC 4.1.1.48
   H(+) + 1-(2-carboxylatophenylamino)-1-deoxy-D-ribulose 5-phosphate(3-) <=> CO(2) + H2O + (1S,2R)-1-C-(indol-3-yl)glycerol 3-phosphate(2-)  (intracellular)
   Genes: CDSE_0250

4. prephenate hydro-lyase (decarboxylating; phenylpyruvate-forming) (MNXR4404_i), EC 1.3.1.12, 4.2.1.51, 4.2.1.91
   H(+) + prephenate <=> CO(2) + H2O + keto-phenylpyruvate  (intracellular)
   Genes: CDSE_0701

5. L-arogenate hydro-lyase (decarboxylating; L-phenylalanine-forming) (MNXR8552_i), EC 4.2.1.51, 4.2.1.91
   H(+) + L-arogenate(1-) <=> CO(2) + H2O + L-phenylalanine  (intracellular)
   Genes: CDSE_0701

6. Prephenate:NAD+ oxidoreductase(decarboxylating) (MNXR4402_i), EC 1.3.1.12, 1.3.1.43, 1.3.1.52
   prephenate + NAD(+) <=> NADH(2-) + CO(2) + 3-(4-hydroxyphenyl)pyruvate  (intracellular)
   Genes: CDSE_0699

7. L-tyrosine:2-oxoglutarate aminotransferase (MNXR32524_i), EC 2.6.1.1, 2.6.1.5, 2.6.1.57, 2.6.1.9
   2-oxoglutarate + L-tyrosine zwitterion <=> 3-(4-hydroxyphenyl)pyruvate + L-glutamate  (intracellular)
   Genes: CDSE_0229 or CDSE_0700 or CDSE_0486

8. Prephenate:NADP+ oxidoreductase(decarboxylating) (MNXR4403_i), EC 1.3.1.13, 1.3.1.43
   CO(2) + 3-(4-hydroxyphenyl)pyruvate + NADPH <=> NADP(+) + prephenate  (intracellular)
   Genes: CDSE_0699

9. Shikimate:NADP+ 3-oxidoreductase (MNXR55917_i), EC 1.1.1.25, 1.1.1.282
   H(+) + NADPH + 3-Dehydroshikimate <=> NADP(+) + shikimate  (intracellular)
   Genes: CDSE_0049

10. ATP:shikimate 3-phosphotransferase (MNXR4842_i), EC 2.7.1.71
   H(+) + 3-phosphoshikimate + ADP <=> ATP + shikimate  (intracellular)
   Genes: CDSE_0145

11. Shikimate:pyrroloquinoline-quinone 3-oxidoreductase (MNXR59365_i), EC 1.1.5.8, 1.1.99.25
   3-Dehydroshikimate + pyrroloquinoline quinol(3-) <=> pyrroloquinoline quinone + shikimate  (intracellular)
   Genes: CDSE_0049

12. shikimate:NAD+ 3-oxidoreductase (MNXR56274_i), EC 1.1.1.-, 1.1.1.25, 1.1.1.282
   H(+) + NADH(2-) + 3-Dehydroshikimate <=> shikimate + NAD(+)  (intracellular)
   Genes: CDSE_0049

13. L-phenylalanine:NAD+ oxidoreductase (deaminating) (MNXR7121_i), EC 1.4.1.20, 1.4.1.9
   H2O + NAD(+) + L-phenylalanine <=> H(+) + NADH(2-) + NH4(+) + keto-phenylpyruvate  (intracellular)
   Genes: CDSE_0229 or CDSE_0486 or CDSE_0700

14. chorismate pyruvate-lyase (amino-accepting; anthranilate-forming) (MNXR729_i), EC 4.1.3.27
   H(+) + anthranilate + H2O + pyruvate <=> NH4(+) + chorismate(2-)  (intracellular)
   Genes: CDSE_0252 or CDSE_0253

15. 5-O-(1-Carboxyvinyl)-3-phosphoshikimate phosphate-lyase (chorismate-forming) (MNXR1160_i), EC 4.2.3.5
   chorismate(2-) + phosphate <=> 5-O-(1-carboxylatovinyl)-3-phosphonatoshikimate  (intracellular)
   Genes: CDSE_0454

16. Phosphoenolpyruvate:3-phosphoshikimate 5-O-(1-carboxyvinyl)-transferase (MNXR4464_i), EC 2.5.1.19
   3-phosphoshikimate + phosphoenolpyruvate <=> 5-O-(1-carboxylatovinyl)-3-phosphonatoshikimate + phosphate  (intracellular)
   Genes: CDSE_0698

17. Chorismate pyruvate-lyase (amino-accepting) (MNXR32743_i), EC 4.1.3.27
   H(+) + anthranilate + pyruvate + L-glutamate <=> chorismate(2-) + L-glutamine zwitterion  (intracellular)
   Genes: CDSE_0252 or CDSE_0253

18. Chorismate pyruvatemutase (MNXR1159_i), EC 5.4.99.5
   chorismate(2-) <=> prephenate  (intracellular)
   Genes: CDSE_0701

19. L-arogenate:2-oxoglutarate aminotransferase (MNXR8691_i), EC 2.6.1.57, 2.6.1.78
   oxaloacetate + L-arogenate(1-) <=> L-aspartate(1-) + prephenate  (intracellular)
   Genes: CDSE_0486

20. L-arogenate:2-oxoglutarate aminotransferase (MNXR33976_i), EC 2.6.1.79
   2-oxoglutarate + L-arogenate(1-) <=> prephenate + L-glutamate  (intracellular)
   Genes: CDSE_0486

21. L-Phenylalanine:2-oxoglutarate aminotransferase (MNXR32168_i), EC 2.6.1.1, 2.6.1.24, 2.6.1.42, 2.6.1.5, 2.6.1.57, 2.6.1.58, 2.6.1.60, 2.6.1.7, 2.6.1.9
   2-oxoglutarate + L-phenylalanine <=> keto-phenylpyruvate + L-glutamate  (intracellular)
   Genes: CDSE_0486 or CDSE_0229 or CDSE_0700

22. L-Phenylalanine:oxygen oxidoreductase (deaminating) (MNXR10200_i), EC 1.4.3.2
   H2O + dioxygen + L-phenylalanine <=> NH4(+) + keto-phenylpyruvate + hydrogen peroxide  (intracellular)
   Genes: CDSE_0229 or CDSE_0486 or CDSE_0700

23. L-Tyrosine:oxygen oxidoreductase (deaminating) (MNXR14134_i), EC 1.4.3.2
   H(+) + H2O + dioxygen + L-tyrosine zwitterion <=> H(+) + NH4(+) + 3-(4-hydroxyphenyl)pyruvate + hydrogen peroxide  (intracellular)
   Genes: CDSE_0229 or CDSE_0486 or CDSE_0700

24. L-tyrosine:pyruvate aminotransferase (MNXR18726_i), EC 2.6.1.58
   pyruvate + L-tyrosine zwitterion <=> 3-(4-hydroxyphenyl)pyruvate + L-alanine zwitterion  (intracellular)
   Genes: CDSE_0229 or CDSE_0486 or CDSE_0700

25. L-phenylalanine:pyruvate aminotransferase (MNXR8072_i), EC 2.6.1.58
   pyruvate + L-phenylalanine <=> keto-phenylpyruvate + L-alanine zwitterion  (intracellular)
   Genes: CDSE_0229 or CDSE_0486 or CDSE_0700

26. L-serine hydro-lyase (adding indole; L-tryptophan-forming) (MNXR5140_i), EC 4.2.1.122, 4.2.1.20
   H2O + L-tryptophan zwitterion <=> indole + L-serine  (intracellular)
   Genes: CDSE_0756 or CDSE_0755

27. Phosphoenolpyruvate:D-erythrose-4-phosphate C-(1-carboxyvinyl)transferase (phosphate hydrolysing, 2-carboxy-2-oxoethyl-forming) (MNXR1486_i), EC 2.5.1.54, 4.1.2.15
   H2O + D-erythrose 4-phosphate(2-) + phosphoenolpyruvate <=> 7-phospho-2-dehydro-3-deoxy-D-arabino-heptonate + phosphate  (intracellular)
   Genes: CDSE_0620

28. 2-Dehydro-3-deoxy-D-arabino-heptonate 7-phosphate phosphate-lyase (cyclyzing) (MNXR1594_i), EC 4.2.3.4, 4.6.1.3
   (-)-3-dehydroquinate + phosphate <=> 7-phospho-2-dehydro-3-deoxy-D-arabino-heptonate  (intracellular)
   Genes: CDSE_0143

29. N-(5-Phospho-D-ribosyl)anthranilate:pyrophosphate phosphoribosyl-transferase (MNXR55047_i), EC 2.4.2.18
   anthranilate + 5-phosphoribosyl diphosphate <=> diphosphate(3-) + N-(5-phosphonato-beta-D-ribosyl)anthranilate  (intracellular)
   Genes: CDSE_0251

30. N-(5-Phospho-beta-D-ribosyl)anthranilate ketol-isomerase (MNXR4422_i), EC 5.3.1.24
   N-(5-phosphonato-beta-D-ribosyl)anthranilate <=> 1-(2-carboxylatophenylamino)-1-deoxy-D-ribulose 5-phosphate(3-)  (intracellular)
   Genes: CDSE_0461

31. 3-Dehydroquinate hydro-lyase (MNXR55233_i), EC 4.2.1.10
   H2O + 3-Dehydroshikimate <=> (-)-3-dehydroquinate  (intracellular)
   Genes: CDSE_0046